BR_LR_Cellulose (itsamit/BovineGut), a genome-scale metabolic model of an organism or community that the file does not name: subsystems with one or two reactions
The model file names no subsystems; reactions are grouped by the subsystem or pathway that their identifiers have in BiGG, VMH, KEGG or MetaCyc, so a group may be only a fragment of its pathway.

methylglyoxal degradation VI
- NAD + (R)-1,2-Propanediol ⇌ NADH + D-Lactaldehyde + H+ in the c0br. Propane 1 2 diol NAD plus oxidoreductase (EC 1.1.1.77), encoded by fig|6666666.1104739.peg.872.

S-adenosyl-L-methionine cycle I
- S-Ribosylhomocysteine → Homocysteine + 4-5-dihydroxy-2-3-pentanedione in the c0br. S ribosylhomocysteine lyase (EC 4.4.1.21), encoded by fig|6666666.1104739.peg.721.
- S-Ribosylhomocysteine → Homocysteine + 4-5-dihydroxy-2-3-pentanedione in the c0lr. S ribosylhomocysteine lyase (EC 4.4.1.21), encoded by fig|6666666.1104740.peg.2068.

superpathway of purines degradation in plants
- Guanosine + H2O + H+ ⇌ NH3 + Xanthosine in the c0br. Guanosine aminohydrolase (EC 3.5.4.15), encoded by fig|6666666.1104739.peg.269.
- Guanosine + H2O + H+ ⇌ NH3 + Xanthosine in the c0lr. Guanosine aminohydrolase (EC 3.5.4.15), encoded by fig|6666666.1104740.peg.2017.

(aminomethyl)phosphonate degradation
- H2O + PPi ⇌ 2 Phosphate + H+ in the c0br. diphosphate phosphohydrolase (EC 3.6.1.1), encoded by fig|6666666.1104739.peg.1508.
- H2O + PPi ⇌ 2 Phosphate + H+ in the c0lr. diphosphate phosphohydrolase (EC 3.6.1.1), encoded by fig|6666666.1104740.peg.1315.

kievitone detoxification
- Kievitone hydrate ⇌ Kievitone + H2O in the c0br. Kievitone-hydrate hydro-lyase (EC 4.2.1.95), encoded by fig|6666666.1104739.peg.520.

Phosphonate and phosphinate metabolism
- Ciliatine + CTP ⇌ CMPciliatine + PPi + H+ in the c0br. CTP:ethanolamine-phosphate cytidylyltransferase (EC 2.7.7.14), encoded by fig|6666666.1104739.peg.341.
- Ciliatine + CTP ⇌ CMPciliatine + PPi + H+ in the c0lr. CTP:ethanolamine-phosphate cytidylyltransferase (EC 2.7.7.14), encoded by fig|6666666.1104740.peg.1073.

pyruvate fermentation to opines
- beta-Alanopine + H2O + NAD ⇌ beta-Alanine + NADH + Pyruvate + H+ in the c0br. N D 1 carboxyethyl beta alanine NAD plus oxidoreductase beta alanine forming (EC 1.5.1.26), encoded by fig|6666666.1104739.peg.876.
- beta-Alanopine + H2O + NAD ⇌ NADH + Pyruvate + H+ + beta-Alanine in the c0lr. N D 1 carboxyethyl beta alanine NAD plus oxidoreductase beta alanine forming (EC 1.5.1.26), encoded by fig|6666666.1104740.peg.1174.

Carbon fixation pathways in prokaryotes
- (3S)-Citryl-CoA ⇌ Acetyl-CoA + Oxaloacetate + H+ in the c0br. 3S citryl CoA oxaloacetate lyase acetyl CoA forming (EC 4.1.3.34), encoded by fig|6666666.1104739.peg.1855.
- Fumarate + FADH2 → FAD + Succinate + H+ in the c0br. Succinate:(acceptor) oxidoreductase (EC 1.3.99.1), encoded by (fig|6666666.1104739.peg.5) and (fig|6666666.1104739.peg.4) and unknown gene.

L-proline biosynthesis II (from arginine)
- Citrulline + H2O + 2 H+ ⇌ CO2 + NH3 + Ornithine in the c0br. L-Citrulline N5-carbamoyldihydrolase (EC 3.5.1.20), encoded by fig|6666666.1104739.peg.368.
- Citrulline + H2O + 2 H+ ⇌ CO2 + NH3 + Ornithine in the c0lr. L-Citrulline N5-carbamoyldihydrolase (EC 3.5.1.20), encoded by fig|6666666.1104740.peg.103.

fructan biosynthesis
- 2 Sucrose ⇌ 1F-beta-D-Fructosylsucrose + D-Glucose in the c0br. sucrose sucrose 1 beta D fructosyltransferase (EC 2.4.1.99), encoded by fig|6666666.1104739.peg.1564 or fig|6666666.1104739.peg.1954.
- 2 Sucrose ⇌ 1F-beta-D-Fructosylsucrose + D-Glucose in the c0lr. sucrose sucrose 1 beta D fructosyltransferase (EC 2.4.1.99), encoded by fig|6666666.1104740.peg.1708.

glycerol degradation I
- Glycerol [c0br] ⇌ Glycerol [extracellular space]. glycerol transport in/out via diffusion reversible, encoded by fig|6666666.1104739.peg.1472.
- Glycerol [c0lr] ⇌ Glycerol [extracellular space]. glycerol transport in/out via diffusion reversible, encoded by fig|6666666.1104740.peg.1525 or fig|6666666.1104740.peg.938.

citrate lyase activation
- ATP + Dephospho-CoA ⇌ 2'-(5''-triphosphoribosyl)-3'-dephospho-CoA + Adenine in the c0br. ATP 3 dephospho CoA 5 triphosphoribosyltransferase (EC 2.4.2.52, 2.7.8.25), encoded by fig|6666666.1104739.peg.1057.
- ATP + Dephospho-CoA ⇌ 2'-(5''-triphosphoribosyl)-3'-dephospho-CoA + Adenine in the c0lr. ATP 3 dephospho CoA 5 triphosphoribosyltransferase (EC 2.4.2.52, 2.7.8.25), encoded by fig|6666666.1104740.peg.1407.

Clavulanic acid biosynthesis
- L-Arginine + Glyceraldehyde3-phosphate ⇌ L-N2-(2-Carboxyethyl)arginine + Phosphate + H+ in the c0br. rxn03762 (EC 2.5.1.66), encoded by fig|6666666.1104739.peg.1614.
- L-Arginine + Glyceraldehyde3-phosphate ⇌ L-N2-(2-Carboxyethyl)arginine + Phosphate + H+ in the c0lr. rxn03762 (EC 2.5.1.66), encoded by fig|6666666.1104740.peg.248 or fig|6666666.1104740.peg.1210.

Lipoic acid metabolism
- Lipoate + ATP ⇌ Lipoyl-AMP + PPi in the c0br. ATP:lipoate adenylyltransferase (EC 2.7.7.63), encoded by fig|6666666.1104739.peg.1850 or fig|6666666.1104739.peg.1835.

succinoglycan biosynthesis
- UDP-galactose + Undecaprenylphosphate ⇌ alpha-D-Galactosyl-diphosphoundecaprenol + UMP in the c0br. UDP galactose:undecaprenyl-phosphate galactose phosphotransferase (EC 2.7.8.6), encoded by fig|6666666.1104739.peg.1837.
- UDP-galactose + Undecaprenylphosphate ⇌ alpha-D-Galactosyl-diphosphoundecaprenol + UMP in the c0lr. UDP galactose:undecaprenyl-phosphate galactose phosphotransferase (EC 2.7.8.6), encoded by fig|6666666.1104740.peg.1378.

Flavone and flavonol biosynthesis
- Apigenin + S-Adenosyl-L-methionine ⇌ Acacetin + S-Adenosyl-homocysteine + H+ in the c0br. S Adenosyl L methionine 5 7 4 trihydroxyflavone 4 O methyltransferase (EC 2.1.1.75), encoded by fig|6666666.1104739.peg.804 or fig|6666666.1104739.peg.803.

heterolactic fermentation
- 6-Phospho-D-gluconate + NAD ⇌ NADH + CO2 + D-Ribulose5-phosphate in the c0br. rxn11040 (EC 1.1.1.343, 1.1.1.44), encoded by fig|6666666.1104739.peg.93.
- 6-Phospho-D-gluconate + NAD ⇌ NADH + CO2 + D-Ribulose5-phosphate in the c0lr. rxn11040 (EC 1.1.1.343, 1.1.1.44), encoded by fig|6666666.1104740.peg.2214.

superpathway of phospholipid biosynthesis II (plants)
- N-Methylethanolamine phosphate + CTP ⇌ CDP-N-methylethanolamine + PPi in the c0br. CTP:N-methylethanolamine-phosphate cytidylyltransferase (EC 2.7.7.57), encoded by fig|6666666.1104739.peg.999.

ATP biosynthesis
- ADP [c0br] + Phosphate [c0br] + 4 H+ [extracellular space] ⇌ H2O [c0br] + ATP [c0br] + 3 H+ [c0br]. F1 ATPase (EC 3.6.3.14, 7.1.2.2), encoded by unknown genes and (fig|6666666.1104739.peg.1413) and (fig|6666666.1104739.peg.1410) and (fig|6666666.1104739.peg.1412) and unknown gene and (fig|6666666.1104739.peg.1414) and unknown gene and (fig|6666666.1104739.peg.1411).
- ADP + Phosphate ⇌ H2O + ATP + 3 H+ in the c0lr. F1 ATPase (EC 3.6.3.14, 7.1.2.2), encoded by (fig|6666666.1104740.peg.1403) and unknown gene and (fig|6666666.1104740.peg.1402) and (fig|6666666.1104740.peg.1399) and unknown genes and (fig|6666666.1104740.peg.1400) and (fig|6666666.1104740.peg.1401) and unknown gene.

Caprolactam degradation
- Cyclohexanamine + H2O + O2 ⇌ Cyclohexanone + NH3 + H2O2 in the c0br. Cyclohexylamine:oxygen oxidoreductase (deaminating) (EC 1.4.3.12), encoded by fig|6666666.1104739.peg.541.
- Cyclohexanamine + H2O + O2 ⇌ Cyclohexanone + NH3 + H2O2 in the c0lr. Cyclohexylamine:oxygen oxidoreductase (deaminating) (EC 1.4.3.12), encoded by fig|6666666.1104740.peg.754.

4-hydroxyphenylacetate degradation
- 5-Carboxy-2-oxohept-3-enedioate + H+ ⇌ 2-Oxohept-3-enedioate + CO2 in the c0br. 5-Oxopent-3-ene-1,2,5-tricarboxylate carboxy-lyase (EC 4.1.1.68), encoded by fig|6666666.1104739.peg.1317.

dibenzothiophene desulfurization
- 2'-Hydroxybiphenyl-2-sulfinate + H2O ⇌ 2-Biphenylol + Sulfite in the c0br. 2'-hydroxybiphenyl-2-sulfinate sulfohydrolase (EC 3.13.1.3), encoded by fig|6666666.1104739.peg.1279.
- 2'-Hydroxybiphenyl-2-sulfinate + H2O ⇌ 2-Biphenylol + Sulfite in the c0lr. 2'-hydroxybiphenyl-2-sulfinate sulfohydrolase (EC 3.13.1.3), encoded by fig|6666666.1104740.peg.168.

lactose degradation II
- 3-Ketolactose + H2O ⇌ 3-Keto-beta-D-galactose + beta-D-Glucose in the c0br. 3-Ketolactose galactohydrolase (EC 3.2.1.23), encoded by fig|6666666.1104739.peg.1930 or fig|6666666.1104739.peg.1735 or fig|6666666.1104739.peg.1291 or fig|6666666.1104739.peg.1436.
- 3-Ketolactose + H2O ⇌ 3-Keto-beta-D-galactose + beta-D-Glucose in the c0lr. 3-Ketolactose galactohydrolase (EC 3.2.1.23), encoded by fig|6666666.1104740.peg.1505.

Cyanoamino acid metabolism
- (Z)-Phenylacetaldehyde oxime ⇌ Benzyl cyanide + H2O in the c0br. (Z)-phenylacetaldehyde-oxime hydro-lyase (EC 4.99.1.7), encoded by fig|6666666.1104739.peg.724.
- (Z)-Phenylacetaldehyde oxime ⇌ Benzyl cyanide + H2O in the c0lr. (Z)-phenylacetaldehyde-oxime hydro-lyase (EC 4.99.1.7), encoded by fig|6666666.1104740.peg.1647.

aerobic respiration I (cytochrome c)
- Succinate + Ubiquinone-8 ⇌ Fumarate + Ubiquinol-8 in the c0br. fumarate reductase complex ie FRD involved in anaerobic respiration repressed in aerobic respiration (EC 1.3.5.1, 1.3.99.1), encoded by fig|6666666.1104739.peg.5 or ((fig|6666666.1104739.peg.4) and (fig|6666666.1104739.peg.5)).

Metabolism of xenobiotics by cytochrome P450
- Chloral hydrate + NADH + H+ ⇌ Trichloroethanol + H2O + NAD in the c0br. Trichloroethanol:NAD+ oxidoreductase (EC 1.1.1.1), encoded by fig|6666666.1104739.peg.953.
- Chloral hydrate + NADH + H+ ⇌ Trichloroethanol + H2O + NAD in the c0lr. Trichloroethanol:NAD+ oxidoreductase (EC 1.1.1.1), encoded by fig|6666666.1104740.peg.1872 or fig|6666666.1104740.peg.721 or fig|6666666.1104740.peg.1532.

Zeatin biosynthesis
- ATP + DMAPP ⇌ Isopentenyl-ATP + PPi + H+ in the c0br. 2-Isopentenyl-diphosphate:ATP delta2-isopentenyltransferase (EC 2.5.1.-, 2.5.1.112), encoded by fig|6666666.1104739.peg.864.
- ADP + DMAPP ⇌ Isopentenyl-ADP + PPi + H+ in the c0br. 2-Isopentenyl-diphosphate:ADP delta2-isopentenyltransferase (EC 2.5.1.-, 2.5.1.112), encoded by fig|6666666.1104739.peg.864.

long-chain fatty acid activation
- ATP + CoA + ocdca → strcoa + PPi + AMP + H+ in the c0br. acyl coenzyme A ligase (EC 6.2.1.3), encoded by fig|6666666.1104739.peg.88 or fig|6666666.1104739.peg.260 or fig|6666666.1104739.peg.1430 or fig|6666666.1104739.peg.196 or fig|6666666.1104739.peg.255.
- ATP + CoA + Myristic acid → Myristoyl-CoA + PPi + AMP + H+ in the c0br. acyl coenzyme A ligase (EC 6.2.1.3), encoded by fig|6666666.1104739.peg.260 or fig|6666666.1104739.peg.88 or fig|6666666.1104739.peg.1430 or fig|6666666.1104739.peg.196 or fig|6666666.1104739.peg.255.

L-lysine biosynthesis V
- N2-Acetyl-L-aminoadipyl-delta-phosphate + NADPH + H+ → N2-Acetyl-L-aminoadipate semialdehyde + NADP + Phosphate in the c0br. rxn04658 (EC 1.2.1.-), encoded by fig|6666666.1104739.peg.1038.
- N2-Acetyl-L-aminoadipyl-delta-phosphate + NADPH + H+ → N2-Acetyl-L-aminoadipate semialdehyde + NADP + Phosphate in the c0lr. rxn04658 (EC 1.2.1.-), encoded by fig|6666666.1104740.peg.1033.

Sesquiterpenoid and triterpenoid biosynthesis
- Farnesyldiphosphate → alpha-Farnesene + PPi + H+ in the c0br. 2E 6E farnesyl diphosphate lyase 3E 6E alpha farnesene forming (EC 4.2.3.46), encoded by fig|6666666.1104739.peg.175. Closed in the default model.
- Farnesyldiphosphate ⇌ alpha-Farnesene + PPi + H+ in the c0lr. 2E 6E farnesyl diphosphate lyase 3E 6E alpha farnesene forming (EC 4.2.3.46), encoded by fig|6666666.1104740.peg.1744.

pentose phosphate pathway (oxidative branch) I
- NADP + D-glucose-6-phosphate ⇌ NADPH + H+ + 6-phospho-D-glucono-1-5-lactone in the c0br. D glucose 6 phosphate NADP plus 1 oxidoreductase (EC 1.1.1.363, 1.1.1.49), encoded by fig|6666666.1104739.peg.96.
- NADP + D-glucose-6-phosphate ⇌ NADPH + H+ + 6-phospho-D-glucono-1-5-lactone in the c0lr. D glucose 6 phosphate NADP plus 1 oxidoreductase (EC 1.1.1.363, 1.1.1.49), encoded by fig|6666666.1104740.peg.1452.

superpathway of pentose and pentitol degradation
- D-Arabinonate ⇌ 2-Dehydro-3-deoxy-D-xylonate + H2O in the c0br. D-Arabinonate hydro-lyase (EC 4.2.1.5), encoded by fig|6666666.1104739.peg.887.
- D-Arabinonate ⇌ 2-Dehydro-3-deoxy-D-xylonate + H2O in the c0lr. D-Arabinonate hydro-lyase (EC 4.2.1.5), encoded by fig|6666666.1104740.peg.1641.

L-isoleucine degradation I
- CoA + NAD + 3MOP → 2-Methylbutyryl-CoA + CO2 + NADH in the c0br. S 3 methyl 2 oxopentanoate NAD plus 2 oxidoreductase CoA methylbutanoylating (EC 1.2.1.-, 1.2.1.25), encoded by unknown gene.
- CoA + 3MOP + NAD → 2-Methylbutyryl-CoA + NADH + CO2 in the c0lr. S 3 methyl 2 oxopentanoate NAD plus 2 oxidoreductase CoA methylbutanoylating (EC 1.2.1.-, 1.2.1.25), encoded by unknown gene.

heptadecane biosynthesis
- ocdca + ACP + ATP → Octadecanoyl-ACP + 2 H+ + AMP + PPi in the c0br. stearate acyl carrier protein ligase (EC 6.2.1.20), encoded by unknown gene.

Lipid A-core biosynthesis (E. coli K-12)
- kdo2-lipid a + 3 H+ + ADP-L-glycero-D-manno-heptose → heptosyl-kdo2-lipidA + ADP in the c0br. heptosyltransferase I (LPS core synthesis) (EC 2.4.-.-), encoded by unknown gene.
- heptosyl-kdo2-lipidA + ADP-L-glycero-D-manno-heptose → ADP + heptosyl-heptosyl-kdo2-lipidA in the c0br. heptosyltransferase II (LPS core synthesis) (EC 2.-.-.-), encoded by unknown gene.

superpathway of ergosterol biosynthesis I
- Supraene + NADP + 2 PPi + H+ ⇌ 2 Farnesyldiphosphate + NADPH in the c0br. Squalene synthase (EC 2.5.1.21), encoded by unknown gene.

D-arabinose degradation II
- D-Ribulose → D-Arabinose in the c0br. D arabinose aldose ketose isomerase (EC 5.3.1.3), encoded by unknown gene.

L-leucine degradation I
- 4MOP + NAD + CoA → NADH + Isovaleryl-CoA + CO2 in the c0br. 4 methyl 2 oxopentanoate NAD plus oxidoreductase CoA mehtylpropanoylating (EC 1.2.1.25), encoded by unknown gene.
- CoA + NAD + 4MOP → Isovaleryl-CoA + NADH + CO2 in the c0lr. 4 methyl 2 oxopentanoate NAD plus oxidoreductase CoA mehtylpropanoylating (EC 1.2.1.25), encoded by unknown gene.

superpathway of purine nucleotides de novo biosynthesis II
- ATP + Formate + GAR → ADP + Phosphate + H+ + N-Formyl-GAR in the c0br. glycinamide ribonucleotide transformylase (EC 2.1.2.-), no gene assigned.

S-methyl-5-thio-alpha-D-ribose 1-phosphate degradation II
- methylthioribulose-1-phosphate ⇌ 1-(methylsulfanyl)-1-deoxyxylulose 5-phosphate in the c0br. RXN-14006 (EC 5.3.3.-), no gene assigned.
- 1-deoxy-D-xylulose5-phosphate ⇌ 1-(methylsulfanyl)-1-deoxyxylulose 5-phosphate in the c0br. RXN-14007, no gene assigned.

Biosynthesis of siderophore group nonribosomal peptides
- Isochorismate + H2O → Pyruvate + 2,3-Dihydroxy-2,3-dihydrobenzoate in the c0lr. Isochorismate pyruvate-hydrolase (EC 3.3.2.1), encoded by fig|6666666.1104740.peg.1889 or fig|6666666.1104740.peg.2172.

poly(ribitol phosphate) wall teichoic acid biosynthesis I (B. subtilis)
- UDP-N-acetyl-D-mannosamine + Undecaprenyl diphospho N-acetyl-glucosamine ⇌ N-Acetyl-beta-D-mannosaminyl-1,4-N-acetyl-D- glucosaminyldiphosphoundecaprenol + UDP in the c0lr. UDP N acetyl D mannosamine N acetyl beta D glucosaminyldiphosphoundecaprenol beta 1 4 N acetylmannosaminyltransferase (EC 2.4.1.187), encoded by fig|6666666.1104740.peg.486.

Aminobenzoate degradation
- Benzamide + H2O → Benzoate + NH3 in the c0lr. Acylamide aminohydrolase (EC 3.5.1.4), encoded by fig|6666666.1104740.peg.418.
- 4-Hydroxybenzoate + H+ ⇌ Phenol + CO2 in the c0lr. 4 hydroxybenzoate carboxy lyase phenol forming (EC 4.1.1.61), encoded by fig|6666666.1104740.peg.1846.

Synthesis and degradation of ketone bodies
- Acetoacetyl-CoA + H2O + Acetyl-CoA → HMG-CoA + CoA + H+ in the c0lr. acetyl CoA acetoacetyl CoA C acetyltransferase thioester hydrolysing carboxymethyl forming (EC 2.3.3.10, 4.1.3.5), encoded by fig|6666666.1104740.peg.1098.

rubber biosynthesis
- Farnesyldiphosphate + Isopentenyldiphosphate → trans,trans,cis-Geranylgeranyl diphosphate + PPi + H+ in the c0lr. Farnesyl diphosphate Isopentenyl diphosphate farnesyl cistransferase (EC 2.5.1.-), encoded by fig|6666666.1104740.peg.1239.

glycerol degradation V
- Phosphoenolpyruvate + Glycerone ⇌ Pyruvate + Glycerone-phosphate in the c0lr. Phosphoenolpyruvate:glycerone phosphotransferase (EC 2.7.1.121), encoded by fig|6666666.1104740.peg.1526 or fig|6666666.1104740.peg.1526 or fig|6666666.1104740.peg.1527 or fig|6666666.1104740.peg.1528 or fig|6666666.1104740.peg.1529.

superpathway of methylglyoxal degradation
- D-Lactate + Ubiquinone-8 → Pyruvate + Ubiquinol-8 in the c0lr. D-lactate dehydrogenase (EC 1.1.-.-, 1.1.2.4, 1.1.5.-), encoded by fig|6666666.1104740.peg.813.

Styrene degradation
- Acrylamide + H2O → Acrylate + NH3 in the c0lr. AMID5 (EC 3.5.1.4), encoded by fig|6666666.1104740.peg.418.

C5-Branched dibasic acid metabolism
- CO2 + 2-Oxobutyrate ⇌ Methyloxaloacetate + H+ in the c0lr. methyloxaloacetate carboxy lyase 2 oxobutanoate forming (EC 4.1.1.3), encoded by fig|6666666.1104740.peg.1286.

sedoheptulose bisphosphate bypass
- ATP + Sedoheptulose7-phosphate ⇌ ADP + H+ + Sedoheptulose 1,7-bisphosphate in the c0lr. ATP:Sedoheptulose 7-phosphate 1-phosphotransferase (EC 2.7.1.11), encoded by fig|6666666.1104740.peg.810 or fig|6666666.1104740.peg.1838 or fig|6666666.1104740.peg.1724.

2'-deoxymugineic acid phytosiderophore biosynthesis
- 3 S-Adenosyl-L-methionine ⇌ Nicotianamine + 4 H+ + 3 5-Methylthioadenosine in the c0lr. S adenosyl L methionine S adenosyl L methionine 3 amino 3 carboxypropyltransferase (EC 2.5.1.43), encoded by fig|6666666.1104740.peg.563.

enterobacterial common antigen biosynthesis
- Undecaprenylphosphate + UDP-N-acetylglucosamine → Undecaprenyl diphospho N-acetyl-glucosamine + UMP in the c0lr. UDP N acetyl D glucosamine undecaprenyl phosphate N acetyl D glucosamine phosphotransferase (EC 2.7.8.33), encoded by unknown gene.

Tropane, piperidine and pyridine alkaloid biosynthesis
- 2 Putrescine ⇌ Homospermidine + NH3 in the c0lr. Putrescine:putrescine 4-aminobutyltransferase (ammonia-forming) (EC 2.5.1.44), no gene assigned.